Gut microbiome atlas model msp_0287: Pantothenate and CoA biosynthesis
Organism: Alistipes ihumii (metagenomic species pangenome msp_0287)
13 reactions.
The model file names no subsystems; reactions are grouped by the subsystem or pathway that their identifiers have in BiGG, VMH, KEGG or MetaCyc, so a group may be only a fragment of its pathway.

1. 2-Acetolactate pyruvate-lyase (carboxylating), EC 2.2.1.6, 4.1.3.18
   2 Pyruvate + H+ => CO2 + ALCTT  (cytosol)

2. 2,3-Dihydroxy-3-methylbutanoate:NADP+ oxidoreductase (isomerizing), EC 1.1.1.86
   NADPH + H+ + ALCTT => NADP + 2,3-Dihydroxy-isovalerate  (cytosol)

3. 2,3-Dihydroxy-3-methylbutanoate hydro-lyase, EC 4.2.1.9
   2,3-Dihydroxy-isovalerate => H2O + 3-Methyl-2-oxobutanoate  (cytosol)

4. 5,10-Methylenetetrahydrofolate:3-methyl-2-oxobutanoate, EC 2.1.2.11
   H2O + 3-Methyl-2-oxobutanoate + 5-10-Methylenetetrahydrofolate <=> Tetrahydrofolate + 2-Dehydropantoate  (cytosol)

5. (R)-Pantoate:NADP+ 2-oxidoreductase, EC 1.1.1.169
   NADPH + H+ + 2-Dehydropantoate => NADP + Pantoate  (cytosol)

6. ATP:pantothenate 4'-phosphotransferase, EC 2.7.1.33, 2.7.1.34
   ATP + Pantetheine => ADP + Phosphopantetheine  (cytosol)

7. ATP:pantetheine-4'-phosphate adenylyltransferase, EC 2.7.7.3
   ATP + Phosphopantetheine <=> PPi + Dephospho-CoA  (cytosol)

8. ATP:dephospho-CoA 3'-phosphotransferase, EC 2.7.1.24
   ATP + Dephospho-CoA => ADP + CoA  (cytosol)

9. ATP:pantothenate 4'-phosphotransferase, EC 2.7.1.33
   ATP + N-Pantothenoylcysteine <=> ADP + (R)-4'-Phosphopantothenoyl-L-cysteine  (cytosol)

10. N-[(R)-4'-Phosphopantothenoyl]-L-cysteine carboxy-lyase, EC 4.1.1.36
   H+ + (R)-4'-Phosphopantothenoyl-L-cysteine => CO2 + Phosphopantetheine  (cytosol)

11. CoA:apo-[acyl-carrier-protein] pantetheinephosphotransferase, EC 2.7.8.7
   CoA + apo-ACP => Adenosine 3-5-bisphosphate + ACP  (cytosol)

12. ATP:pantothenate 4'-phosphotransferase, EC 2.7.1.33
   ATP + PAN => ADP + 4-phosphopantothenate  (cytosol)

13. phosphopantothenate-cysteine ligase, EC 6.3.2.5
   CTP + L-Cysteine + 4-phosphopantothenate => PPi + CMP + (R)-4'-Phosphopantothenoyl-L-cysteine  (cytosol)